One subsystem of Bacteroides_thetaiotaomicron_VPI_5482&Escherichia_coli_str_K_12_substr_MG1655 (Aruldoss-Immanuel/Community_model), a genome-scale metabolic model of Bacteroides thetaiotaomicron: 34 reactions and 24 genes.

1. S-adenosylmethione:2-demthylmenaquinone methyltransferase (menaquinone 8)
   2-Demethylmenaquinone 8 + S-Adenosyl-L-methionine <-> S-Adenosyl-L-homocysteine + H+ + Menaquinone 8  (c org1)
   Genes: 6666666.58896.peg.897_org1

2. 2-heptaprenyl-1,4-naphthoquinone methyltransferase (EC 2.1.1.163)
   S-Adenosyl-L-methionine + Demethylphylloquinone <-> S-Adenosyl-L-homocysteine + H+ + phylloquinone  (c org1)
   Genes: 6666666.58896.peg.4496_org1 or 6666666.58896.peg.897_org1

3. Chorismate pyruvate lyase
   chorismate -> 4-hydroxybenzoate + pyruvate  (c org1)

4. Hydroxybenzoate octaprenyltransferase
   4-hydroxybenzoate + all-trans-Octaprenyl diphosphate -> 3-Octaprenyl-4-hydroxybenzoate + Diphosphate  (c org1)

5. Octaprenyl-hydroxybenzoate decarboxylase
   3-Octaprenyl-4-hydroxybenzoate + H+ -> 2-Octaprenylphenol + CO2  (c org1)

6. 2-Octaprenylphenol hydroxylase (anaerobic)
   2-Octaprenylphenol + 2 ATP + 3 H2O + NAD+ -> 2-Octaprenyl-6-hydroxyphenol + 2 ADP + 3 H+ + NADH + 2 phosphate  (c org1)

7. 2-octaprenyl-6-hydroxyphenol methylase
   2-Octaprenyl-6-hydroxyphenol + S-Adenosyl-L-methionine -> 2-Octaprenyl-6-methoxyphenol + S-Adenosyl-L-homocysteine + H+  (c org1)

8. 2-octaprenyl-6-methoxyphenol hydroxylase (anaerobic)
   2-Octaprenyl-6-methoxyphenol + 2 ATP + 3 H2O + NAD+ -> 2-Octaprenyl-6-methoxy-1,4-benzoquinol + 2 ADP + 3 H+ + NADH + 2 phosphate  (c org1)

9. 2-Octaprenyl-6-methoxy-benzoquinol methylase
   2-Octaprenyl-6-methoxy-1,4-benzoquinol + S-Adenosyl-L-methionine -> 2-Octaprenyl-3-methyl-6-methoxy- 1,4-benzoquinol + S-Adenosyl-L-homocysteine + H+  (c org1)

10. 2-Octaprenyl-3-methyl-6-methoxy-1,4-benzoquinol hydroxylase (anaerobic)
   2-Octaprenyl-3-methyl-6-methoxy- 1,4-benzoquinol + 2 ATP + 3 H2O + NAD+ -> 2-Octaprenyl-3-methyl-5-hydroxy-6-methoxy-1,4-benzoquinol + 2 ADP + 3 H+ + NADH + 2 phosphate  (c org1)

11. 3-Dimethylubiquinonol 3-methyltransferase
   2-Octaprenyl-3-methyl-5-hydroxy-6-methoxy-1,4-benzoquinol + S-Adenosyl-L-methionine -> S-Adenosyl-L-homocysteine + H+ + Ubiquinol-8  (c org1)

12. isochorismate synthase
   chorismate <-> Isochorismate  (c org1)
   Genes: 6666666.58896.peg.5003_org1 or 6666666.58896.peg.5003_org1

13. 2-succinyl-5-enolpyruvyl-6-hydroxy-3-cyclohexene-1-carboxylic-acid synthase
   2-Oxoglutarate + H+ + Isochorismate -> 2-Succinyl-5-enolpyruvyl-6-hydroxy-3-cyclohexene-1-carboxylate + CO2  (c org1)
   Genes: 6666666.58896.peg.5004_org1

14. 2-succinyl-6-hydroxy-2,4-cyclohexadiene-1-carboxylate synthase
   2-Succinyl-5-enolpyruvyl-6-hydroxy-3-cyclohexene-1-carboxylate -> 2-Succinyl-6-hydroxy-2,4-cyclohexadiene-1-carboxylate + pyruvate  (c org1)

15. O-succinylbenzoate-CoA synthase
   2-Succinyl-6-hydroxy-2,4-cyclohexadiene-1-carboxylate -> H2O + o-Succinylbenzoate  (c org1)
   Genes: 6666666.58896.peg.5006_org1

16. o-succinylbenzoate-CoA ligase
   ATP + CoA + o-Succinylbenzoate -> AMP + Diphosphate + O-Succinylbenzoyl-CoA  (c org1)
   Genes: 6666666.58896.peg.5007_org1

17. naphthoate synthase
   O-Succinylbenzoyl-CoA -> CoA + 1,4-Dihydroxy-2-naphthoate  (c org1)
   Genes: 6666666.58896.peg.5005_org1

18. 1,4-dihydroxy-2-naphthoate octaprenyltransferase (EC 2.5.1.74)
   1,4-Dihydroxy-2-naphthoate + Phytyl diphosphate <-> CO2 + Demethylphylloquinone + H+ + Diphosphate  (c org1)
   Genes: 6666666.58896.peg.2158_org1 or 6666666.58896.peg.2159_org1

19. 1,4-dihydroxy-2-naphthoate octaprenyltransferase
   1,4-Dihydroxy-2-naphthoate + H+ + all-trans-Octaprenyl diphosphate -> 2-Demethylmenaquinol 8 + CO2 + Diphosphate  (c org1)
   Genes: 6666666.58896.peg.2158_org1 or 6666666.58896.peg.2159_org1

20. oxidoreductase
   2-Octaprenyl-3-methyl-6-methoxy-1,4-benzoquinone + NADPH + O2 -> H2O + NADP+ + 2-Octaprenyl-3-methyl-5-hydroxy-6-methoxy-1,4-benzoquinone  (c org2)
   Genes: 511145.12.peg.3001_org2 or 511145.12.peg.696_org2

21. 2-octaprenyl-6-methoxyphenol hydroxylase
   2-Octaprenyl-6-methoxyphenol + O2 -> 2-Octaprenyl-6-methoxy-1,4-benzoquinone + H2O  (c org2)
   Genes: 511145.12.peg.3002_org2

22. S-adenosylmethione:2-demthylmenaquinone methyltransferase (menaquinone 8)
   2-Demethylmenaquinone 8 + S-Adenosyl-L-methionine <-> S-Adenosyl-L-homocysteine + H+ + Menaquinone 8  (c org2)
   Genes: 511145.12.peg.3949_org2

23. 2-heptaprenyl-1,4-naphthoquinone methyltransferase (EC 2.1.1.163)
   S-Adenosyl-L-methionine + Demethylphylloquinone <-> S-Adenosyl-L-homocysteine + H+ + phylloquinone  (c org2)
   Genes: 511145.12.peg.3949_org2 or 511145.12.peg.3949_org2

24. Chorismate pyruvate lyase
   chorismate -> 4-hydroxybenzoate + pyruvate  (c org2)
   Genes: 511145.12.peg.4156_org2

25. Hydroxybenzoate octaprenyltransferase
   4-hydroxybenzoate + all-trans-Octaprenyl diphosphate -> 3-Octaprenyl-4-hydroxybenzoate + Diphosphate  (c org2)
   Genes: 511145.12.peg.4157_org2

26. Octaprenyl-hydroxybenzoate decarboxylase
   3-Octaprenyl-4-hydroxybenzoate + H+ -> 2-Octaprenylphenol + CO2  (c org2)
   Genes: 511145.12.peg.2406_org2 or 511145.12.peg.3957_org2

27. R04987
   2-Octaprenylphenol + H+ + NADPH + O2 -> 2-Octaprenyl-6-hydroxyphenol + H2O + NADP+  (c org2)
   Genes: 511145.12.peg.3951_org2

28. isochorismate synthase
   chorismate <-> Isochorismate  (c org2)
   Genes: 511145.12.peg.2358_org2

29. 2-succinyl-5-enolpyruvyl-6-hydroxy-3-cyclohexene-1-carboxylic-acid synthase
   2-Oxoglutarate + H+ + Isochorismate -> 2-Succinyl-5-enolpyruvyl-6-hydroxy-3-cyclohexene-1-carboxylate + CO2  (c org2)
   Genes: 511145.12.peg.2357_org2

30. O-succinylbenzoate-CoA synthase
   2-Succinyl-6-hydroxy-2,4-cyclohexadiene-1-carboxylate -> H2O + o-Succinylbenzoate  (c org2)
   Genes: 511145.12.peg.2354_org2

31. o-succinylbenzoate-CoA ligase
   ATP + CoA + o-Succinylbenzoate -> AMP + Diphosphate + O-Succinylbenzoyl-CoA  (c org2)
   Genes: 511145.12.peg.2353_org2

32. naphthoate synthase
   O-Succinylbenzoyl-CoA -> CoA + 1,4-Dihydroxy-2-naphthoate  (c org2)
   Genes: 511145.12.peg.2355_org2

33. 1,4-dihydroxy-2-naphthoate octaprenyltransferase (EC 2.5.1.74)
   1,4-Dihydroxy-2-naphthoate + Phytyl diphosphate <-> CO2 + Demethylphylloquinone + H+ + Diphosphate  (c org2)
   Genes: 511145.12.peg.4048_org2

34. 1,4-dihydroxy-2-naphthoate octaprenyltransferase
   1,4-Dihydroxy-2-naphthoate + H+ + all-trans-Octaprenyl diphosphate -> 2-Demethylmenaquinol 8 + CO2 + Diphosphate  (c org2)
   Genes: 511145.12.peg.4048_org2

Subsystem: Ubiquinone and other terpenoid-quinone biosynthesis